One subsystem of The Consensus Genome-Scale Metabolic Model of Yeast (hongzhonglu/digital_cell_course), a genome-scale metabolic model of Saccharomyces cerevisiae S288C: 16 reactions and 4 genes.

1. GDP-mannose antiport
   GDP-alpha-D-mannose [cytoplasm] + GMP [Golgi] -> GDP-alpha-D-mannose [Golgi] + GMP [cytoplasm]
   Genes: VRG4 [YGL225W]
   Evidence: PMID 9395539

2. GDP-alpha-D-mannose transport
   GDP-alpha-D-mannose [cytoplasm] <-> GDP-alpha-D-mannose [Golgi]
   Genes: VRG4 [YGL225W]

3. UDPgalactose transport
   UDP-D-galactose [cytoplasm] -> UDP-D-galactose [Golgi]
   Genes: HUT1 [YPL244C]
   Evidence: PMID 11284009

4. GDP transport
   GDP [Golgi] <-> GDP [cytoplasm]

5. H+ diffusion
   H+ [cytoplasm] <-> H+ [Golgi]

6. water diffusion
   H2O [cytoplasm] <-> H2O [Golgi]

7. ceramide transport
   ceramide backbone [Golgi] -> ceramide backbone [cytoplasm]
   Note: pseudo-reaction part of the SLIMEr formalism (PR #112); units in mg/gDWh

8. inositol phosphomannosylinositol phosphoceramide transport
   inositol phosphomannosylinositol phosphoceramide backbone [Golgi] -> inositol phosphomannosylinositol phosphoceramide backbone [cytoplasm]
   Note: pseudo-reaction part of the SLIMEr formalism (PR #112); units in mg/gDWh

9. inositol-P-ceramide transport
   inositol-P-ceramide backbone [Golgi] -> inositol-P-ceramide backbone [cytoplasm]
   Note: pseudo-reaction part of the SLIMEr formalism (PR #112); units in mg/gDWh

10. mannosylinositol phosphorylceramide transport
   mannosylinositol phosphorylceramide backbone [Golgi] -> mannosylinositol phosphorylceramide backbone [cytoplasm]
   Note: pseudo-reaction part of the SLIMEr formalism (PR #112); units in mg/gDWh

11. Calcium-transporting ATPase 2 (EC 3.6.3.8) (Golgi Ca(2+)-ATPase)
   H2O [Golgi] + Ca(2+) [cytoplasm] + ATP [Golgi] -> H+ [Golgi] + phosphate [Golgi] + Ca(2+) [Golgi] + ADP [Golgi]
   Genes: PMR1 [YGL167C]
   Note: added after new annotation (PR #142)

12. Anion/proton exchange transporter GEF1 (CLC protein GEF1) (ClC-A) (ClC-Y1) (Voltage-gated chloride channel) [Cleaved into: GEF1 N-terminal; GEF1 C-terminal]
   chloride [Golgi] <-> chloride [cytoplasm]
   Genes: GEF1 [YJR040W]
   Note: added after new annotation (PR #142)

13. phosphate transport
   phosphate [cytoplasm] <-> phosphate [Golgi]
   Note: added after Gapfilling (PR #185); rhea:32823; unknown transporter

14. UDP transport
   UDP [cytoplasm] <-> UDP [Golgi]
   Note: added after Gapfilling (PR #185); unknown transporter

15. UMP transport
   UMP [cytoplasm] <-> UMP [Golgi]
   Note: added after Gapfilling (PR #185); rhea:27926; unknown transporter

16. UDP-N-acetyl-alpha-D-glucosamine transport
   UDP-N-acetyl-alpha-D-glucosamine [cytoplasm] <-> UDP-N-acetyl-alpha-D-glucosamine [Golgi]
   Note: added after Gapfilling (PR #185); seed:rxn09342; unknown transporter

Genes: VRG4, HUT1, PMR1, GEF1

Subsystem: Transport [c, g]